# Aminopropylcadaverine Biosynthesis (SMP0470833)

Organism: Paraprevotella clara YIT 11840
Category: Metabolite Pathway / Metabolic
Propagated by homology from SMP0002053

## Description
Aminopropylcadaverine, a polyamine, is the final product of aminopropylcadaverine biosynthesis pathway. Polyamines are involved in protein synthesis, DNA and RNA related processes, as well as the facilitation of cell stress resistance and membrane integrity; therefore polyamines are essential for cell growth. In this pathway, L-lysine is produced by lysine biosynthesis, then lysine decarboxylase will convert L-lysine into cadaverine. In the final step, spermidine synthase will catalyze cadaverine and decarboxy-SAM to aminopropylcadaverine as well as 5'-Methylthioadenosine.